# Pentose and glucuronate interconversions - Clavispora lusitaniae ATCC 42720
KEGG pathway clu00040
Organism: Clavispora lusitaniae ATCC 42720 (Eukaryotes > Fungi > Ascomycetes > Pichiomycetes)
Genes are placed on KEGG's reference pathway by orthology. The organism may not use every step.
Class: Metabolism > Carbohydrate metabolism

Reactions
* D-Glucuronate <=> L-Gulonate. L-Gulonate + NADP+ <=> D-Glucuronate + NADPH + H+ (R01481, EC 1.1.1.2). Catalysed by alcohol dehydrogenase (NADP+): CLUG_03797, CLUG_03198, CLUG_03199, CLUG_05090.
* Xylitol <=> D-Xylulose. Xylitol + NAD+ <=> D-Xylulose + NADH + H+ (R01896, EC 1.1.1.9). Catalysed by D-xylulose reductase: CLUG_02658.
* D-Xylulose <=> D-Xylulose 5-phosphate. ATP + D-Xylulose <=> ADP + D-Xylulose 5-phosphate (R01639, EC 2.7.1.17). Catalysed by xylulokinase: CLUG_04509.
* D-Glucose 1-phosphate => UDP-glucose. UTP + D-Glucose 1-phosphate <=> Diphosphate + UDP-glucose (R00289, EC 2.7.7.9). Catalysed by UTP--glucose-1-phosphate uridylyltransferase: CLUG_03162.
* Xylitol <=> D-Xylose. Xylitol + NADP+ <=> D-Xylose + NADPH + H+ (R01431, EC 1.1.1.307, 1.1.1.431). Catalysed by D-xylose reductase: CLUG_01135.
* D-Xylose => Xylitol. Xylitol + NAD+ <=> D-Xylose + NADH + H+ (R09477, EC 1.1.1.307, 1.1.1.430). Catalysed by D-xylose reductase: CLUG_01135.
* D-Ribulose 5-phosphate <=> D-Xylulose 5-phosphate (R01529, EC 5.1.3.1). Catalysed by ribulose-phosphate 3-epimerase: CLUG_01064.
* D-Ribulose <=> D-Ribulose 5-phosphate. ATP + D-Ribulose <=> ADP + D-Ribulose 5-phosphate (R01526, EC 2.7.1.47). Catalysed by D-ribulokinase: CLUG_01977.
* D-Arabitol <=> D-Ribulose. D-Arabitol + NAD+ <=> D-Ribulose + NADH + H+ (R07134, EC 1.1.1.250). Catalysed by D-arabinitol 2-dehydrogenase: CLUG_00380.
